A KEGG organism pathway
Organism: Flavobacterium psychrophilum Z2 (Prokaryotes > Bacteria > Bacteroidota > Flavobacterium)
Genes are placed on KEGG's reference pathway by orthology. The organism may not use every step.

## Reaction sequence 1
(1) Chorismate => Anthranilate. Chorismate + Ammonia <=> Anthranilate + Pyruvate + H2O (R00985, EC 4.1.3.27). Catalysed by anthranilate synthase component I: AMR72_03105; anthranilate synthase component II: AMR72_04475, AMR72_03100. Alternatively: Chorismate + L-Glutamine <=> Anthranilate + Pyruvate + L-Glutamate (R00986, EC 4.1.3.27). Catalysed by anthranilate synthase component I: AMR72_03105; anthranilate synthase component II: AMR72_04475, AMR72_03100.
(2) Anthranilate <=> N-(5-Phospho-D-ribosyl)anthranilate. N-(5-Phospho-D-ribosyl)anthranilate + Diphosphate <=> Anthranilate + 5-Phospho-alpha-D-ribose 1-diphosphate (R01073, EC 2.4.2.18). Catalysed by anthranilate phosphoribosyltransferase: AMR72_03095.
(3) N-(5-Phospho-D-ribosyl)anthranilate <=> 1-(2-Carboxyphenylamino)-1-deoxy-D-ribulose 5-phosphate (R03509, EC 5.3.1.24). Catalysed by phosphoribosylanthranilate isomerase: AMR72_03085.
(4) 1-(2-Carboxyphenylamino)-1-deoxy-D-ribulose 5-phosphate <=> Indoleglycerol phosphate. 1-(2-Carboxyphenylamino)-1-deoxy-D-ribulose 5-phosphate <=> Indoleglycerol phosphate + CO2 + H2O (R03508, EC 4.1.1.48). Catalysed by indole-3-glycerol phosphate synthase: AMR72_03090.
(5) Indoleglycerol phosphate <=> L-Tryptophan. L-Serine + Indoleglycerol phosphate <=> L-Tryptophan + D-Glyceraldehyde 3-phosphate + H2O (R02722, EC 4.2.1.20). Catalysed by tryptophan synthase alpha chain: AMR72_03075; tryptophan synthase beta chain: AMR72_03080.

## Reaction sequence 2 (genes listed for only part of it)
(1) Phosphoenolpyruvate + D-Erythrose 4-phosphate => 2-Dehydro-3-deoxy-D-arabino-heptonate 7-phosphate. Reaction R01826. No gene is listed for this step.
(2) 2-Dehydro-3-deoxy-D-arabino-heptonate 7-phosphate => 3-Dehydroquinate. 2-Dehydro-3-deoxy-D-arabino-heptonate 7-phosphate <=> 3-Dehydroquinate + Orthophosphate (R03083, EC 4.2.3.4). Catalysed by 3-dehydroquinate synthase: AMR72_00990.
(3) 3-Dehydroquinate <=> 3-Dehydroshikimate. 3-Dehydroquinate <=> 3-Dehydroshikimate + H2O (R03084, EC 4.2.1.10). Catalysed by 3-dehydroquinate dehydratase II: AMR72_05650.
(4) 3-Dehydroshikimate <=> Shikimate. Reaction R02413. No gene is listed for this step.
(5) Shikimate => Shikimate 3-phosphate. ATP + Shikimate <=> ADP + Shikimate 3-phosphate (R02412, EC 2.7.1.71). Catalysed by shikimate kinase: AMR72_15510.
(6) Shikimate 3-phosphate <=> 5-O-(1-Carboxyvinyl)-3-phosphoshikimate. Phosphoenolpyruvate + Shikimate 3-phosphate <=> Orthophosphate + 5-O-(1-Carboxyvinyl)-3-phosphoshikimate (R03460, EC 2.5.1.19). Catalysed by 3-phosphoshikimate 1-carboxyvinyltransferase: AMR72_07155.
(7) 5-O-(1-Carboxyvinyl)-3-phosphoshikimate => Chorismate. 5-O-(1-Carboxyvinyl)-3-phosphoshikimate <=> Chorismate + Orthophosphate (R01714, EC 4.2.3.5). Catalysed by chorismate synthase: AMR72_01755.

## Reaction sequence 3
(1) Chorismate <=> Prephenate (R01715, EC 5.4.99.5). Catalysed by chorismate mutase: AMR72_07190.
(2) Prephenate => Phenylpyruvate. Prephenate <=> Phenylpyruvate + H2O + CO2 (R01373, EC 4.2.1.51). Catalysed by prephenate dehydratase: AMR72_07200.
(3) Phenylpyruvate <=> L-Phenylalanine. L-Phenylalanine + 2-Oxoglutarate <=> Phenylpyruvate + L-Glutamate (R00694, EC 2.6.1.1, 2.6.1.9). Catalysed by aspartate aminotransferase: AMR72_12575, AMR72_04680; histidinol-phosphate aminotransferase: AMR72_02015.

## Further reactions
3-(4-Hydroxyphenyl)pyruvate <=> L-Tyrosine. L-Tyrosine + 2-Oxoglutarate <=> 3-(4-Hydroxyphenyl)pyruvate + L-Glutamate (R00734, EC 2.6.1.1, 2.6.1.9). Catalysed by aspartate aminotransferase: AMR72_12575, AMR72_04680; histidinol-phosphate aminotransferase: AMR72_02015.
L-Arogenate => L-Phenylalanine. L-Arogenate <=> L-Phenylalanine + H2O + CO2 (R00691, EC 4.2.1.51). Catalysed by prephenate dehydratase: AMR72_07200.
Indoleglycerol phosphate <=> Indole. Indoleglycerol phosphate <=> Indole + D-Glyceraldehyde 3-phosphate (R02340, EC 4.2.1.20). Catalysed by tryptophan synthase alpha chain: AMR72_03075; tryptophan synthase beta chain: AMR72_03080.
Indole => L-Tryptophan. L-Serine + Indole <=> L-Tryptophan + H2O (R00674, EC 4.2.1.20). Catalysed by tryptophan synthase alpha chain: AMR72_03075; tryptophan synthase beta chain: AMR72_03080.
L-Phenylalanine => L-Tyrosine. Tetrahydrobiopterin + L-Phenylalanine + Oxygen <=> Dihydrobiopterin + L-Tyrosine + H2O (R01795, EC 1.14.16.1). Catalysed by phenylalanine-4-hydroxylase: AMR72_06835.

This pathway is Phenylalanine, tyrosine and tryptophan biosynthesis - Flavobacterium psychrophilum Z2.
KEGG pathway fpsz00400
Class: Metabolism > Amino acid metabolism

## Modules complete in this genome
Tryptophan biosynthesis, chorismate => tryptophan (M00023)
